Pathway: Biosynthesis of cofactors - Ehrlichia chaffeensis Heartland
KEGG pathway echa01240
Organism: Ehrlichia chaffeensis Heartland (Prokaryotes > Bacteria > Alphaproteobacteria > Ehrlichia)
The steps and any description are KEGG's general ones. This genome's genes are matched to them by orthology.
Class: Pathway map

Pyrimidine ribonucleotide biosynthesis, UMP => UDP/UTP,CDP/CTP (module M00052, complete in this genome):
Step 1: UMP <=> UDP. ATP + UMP <=> ADP + UDP (R00158, EC 2.7.4.22). Catalysed by uridylate kinase: pyrH (ECHHL_0222).
Step 2: UDP <=> UTP. ATP + UDP <=> ADP + UTP (R00156, EC 2.7.4.6). Catalysed by nucleoside-diphosphate kinase: ECHHL_0066.
Step 3: UTP => CTP. ATP + UTP + Ammonia <=> ADP + Orthophosphate + CTP (R00571, EC 6.3.4.2). Catalysed by CTP synthase: pyrG (ECHHL_0902). Alternatively: ATP + UTP + L-Glutamine + H2O <=> ADP + Orthophosphate + CTP + L-Glutamate (R00573, EC 6.3.4.2). Catalysed by CTP synthase: pyrG.
Step 4: CTP <=> CDP. ATP + CDP <=> ADP + CTP (R00570, EC 2.7.4.6). Catalysed by nucleoside-diphosphate kinase: ECHHL_0066.

Biotin biosynthesis, pimeloyl-ACP/CoA => biotin (module M00123, complete in this genome):
Step 1: Pimeloyl-[acyl-carrier protein] => 8-Amino-7-oxononanoate. Pimeloyl-[acyl-carrier protein] + L-Alanine <=> 8-Amino-7-oxononanoate + Acyl-carrier protein + CO2 (R10124, EC 2.3.1.47). Catalysed by 8-amino-7-oxononanoate synthase: ECHHL_0835.
Step 2: New starting compound: Pimeloyl-CoA => 8-Amino-7-oxononanoate. Pimeloyl-CoA + L-Alanine <=> 8-Amino-7-oxononanoate + CoA + CO2 (R03210, EC 2.3.1.47). Catalysed by 8-amino-7-oxononanoate synthase: ECHHL_0835.
Step 3: 8-Amino-7-oxononanoate => 7,8-Diaminononanoate. S-Adenosyl-L-methionine + 8-Amino-7-oxononanoate <=> S-Adenosyl-4-methylthio-2-oxobutanoate + 7,8-Diaminononanoate (R03231, EC 2.6.1.62). Catalysed by adenosylmethionine---8-amino-7-oxononanoate aminotransferase: bioA (ECHHL_0590).
Step 4: 7,8-Diaminononanoate => Dethiobiotin. ATP + 7,8-Diaminononanoate + CO2 <=> ADP + Orthophosphate + Dethiobiotin (R03182, EC 6.3.3.3). Catalysed by dethiobiotin synthetase: bioD (ECHHL_0071).
Step 5: Dethiobiotin => Biotin. Dethiobiotin + Sulfur donor + 2 S-Adenosyl-L-methionine + 2 e- + 2 H+ <=> Biotin + 2 L-Methionine + 2 5'-Deoxyadenosine (R01078, EC 2.8.1.6). Catalysed by biotin synthase: bioB (ECHHL_0300).

Adenine ribonucleotide biosynthesis, IMP => ADP,ATP (module M00049, complete in this genome):
Step 1: IMP => N6-(1,2-Dicarboxyethyl)-AMP. GTP + IMP + L-Aspartate <=> GDP + Orthophosphate + N6-(1,2-Dicarboxyethyl)-AMP (R01135, EC 6.3.4.4). Catalysed by adenylosuccinate synthase: purA (ECHHL_0396).
Step 2: N6-(1,2-Dicarboxyethyl)-AMP => AMP. N6-(1,2-Dicarboxyethyl)-AMP <=> Fumarate + AMP (R01083, EC 4.3.2.2). Catalysed by adenylosuccinate lyase: purB (ECHHL_0755).
Step 3: AMP => ADP. ATP + AMP <=> 2 ADP (R00127, EC 2.7.4.3). Catalysed by adenylate kinase: ECHHL_0368.
Step 4: ADP => ATP. ATP + NDP <=> ADP + Nucleoside triphosphate (R00331, EC 2.7.4.6). Catalysed by nucleoside-diphosphate kinase: ECHHL_0066.

Lipoic acid biosynthesis, plants and bacteria, octanoyl-ACP => dihydrolipoyl-E2/H (module M00881, complete in this genome):
Step 1: Octanoyl-[acp] => [Lipoyl-carrier protein E2]-N6-octanoyl-L-lysine. Octanoyl-[acp] + Lipoyl-carrier protein E2 <=> [Lipoyl-carrier protein E2]-N6-octanoyl-L-lysine + Acyl-carrier protein (R12427, EC 2.3.1.181). Catalysed by lipoyl(octanoyl) transferase: lipB (ECHHL_0315).
Step 2: [Lipoyl-carrier protein E2]-N6-octanoyl-L-lysine => Enzyme N6-(dihydrolipoyl)lysine. [Lipoyl-carrier protein E2]-N6-octanoyl-L-lysine + [Fe-S] cluster scaffold protein carrying a [4Fe-4S]2+ cluster + 2 S-Adenosyl-L-methionine + 2 Reduced [2Fe-2S] ferredoxin + 8 H+ <=> Enzyme N6-(dihydrolipoyl)lysine + [Fe-S] cluster scaffold protein + 2 Hydrogen sulfide + 4 Fe2+ + 2 L-Methionine + 2 5'-Deoxyadenosine + 2 Oxidized [2Fe-2S] ferredoxin (R12423, EC 2.8.1.8). Catalysed by lipoyl synthase: lipA (ECHHL_0425).
Step 3: From the substrate of step 1: Octanoyl-[acp] => [Glycine cleavage system H]-N6-octanoyl-L-lysine. Octanoyl-[acp] + Glycine cleavage system H <=> [Glycine cleavage system H]-N6-octanoyl-L-lysine + Acyl-carrier protein (R12428, EC 2.3.1.181). Catalysed by lipoyl(octanoyl) transferase: lipB.
Step 4: [Glycine cleavage system H]-N6-octanoyl-L-lysine => Dihydrolipoylprotein. [Glycine cleavage system H]-N6-octanoyl-L-lysine + [Fe-S] cluster scaffold protein carrying a [4Fe-4S]2+ cluster + 2 S-Adenosyl-L-methionine + 2 Reduced [2Fe-2S] ferredoxin + 8 H+ <=> Dihydrolipoylprotein + [Fe-S] cluster scaffold protein + 2 Hydrogen sulfide + 4 Fe2+ + 2 L-Methionine + 2 5'-Deoxyadenosine + 2 Oxidized [2Fe-2S] ferredoxin (R12424, EC 2.8.1.8). Catalysed by lipoyl synthase: lipA.

Glutathione biosynthesis, glutamate => glutathione (module M00118, complete in this genome):
Step 1: L-Glutamate => gamma-L-Glutamyl-L-cysteine. ATP + L-Glutamate + L-Cysteine <=> ADP + Orthophosphate + gamma-L-Glutamyl-L-cysteine (R00894, EC 6.3.2.2). Catalysed by glutamate---cysteine ligase: gshA (ECHHL_0950).
Step 2: gamma-L-Glutamyl-L-cysteine => Glutathione. ATP + gamma-L-Glutamyl-L-cysteine + Glycine <=> ADP + Orthophosphate + Glutathione (R00497, EC 6.3.2.3). Catalysed by glutathione synthase: gshB (ECHHL_0286).

Pimeloyl-ACP biosynthesis, BioC-BioH pathway, malonyl-ACP => pimeloyl-ACP (module M00572, partly present):
Step 1: Malonyl-[acyl-carrier protein] => Malonyl-[acp] methyl ester. S-Adenosyl-L-methionine + Malonyl-[acyl-carrier protein] <=> S-Adenosyl-L-homocysteine + Malonyl-[acp] methyl ester (R09543, EC 2.1.1.197). Catalysed by malonyl-CoA O-methyltransferase: ECHHL_1023.
Step 2: Malonyl-[acp] methyl ester => 3-Ketoglutaryl-[acp] methyl ester. Malonyl-[acp] methyl ester + Malonyl-[acyl-carrier protein] <=> 3-Ketoglutaryl-[acp] methyl ester + CO2 + Acyl-carrier protein (R10115, EC 2.3.1.179). Catalysed by 3-oxoacyl-[acyl-carrier-protein] synthase II: fabF (ECHHL_0779).
Step 3: 3-Ketoglutaryl-[acp] methyl ester => 3-Hydroxyglutaryl-[acp] methyl ester. 3-Ketoglutaryl-[acp] methyl ester + NADPH + H+ <=> 3-Hydroxyglutaryl-[acp] methyl ester + NADP+ (R10116, EC 1.1.1.100). Catalysed by 3-oxoacyl-[acyl-carrier protein] reductase: fabG (ECHHL_0593).
Step 4: 3-Hydroxyglutaryl-[acp] methyl ester => Enoylglutaryl-[acp] methyl ester. 3-Hydroxyglutaryl-[acp] methyl ester <=> Enoylglutaryl-[acp] methyl ester + H2O (R10117, EC 4.2.1.59). Catalysed by 3-hydroxyacyl-[acyl-carrier-protein] dehydratase: fabZ (ECHHL_0101).
Step 5: Enoylglutaryl-[acp] methyl ester => Glutaryl-[acp] methyl ester. Enoylglutaryl-[acp] methyl ester + NADPH + H+ <=> Glutaryl-[acp] methyl ester + NADP+ (R10118, EC 1.3.1.10). Catalysed by enoyl-[acyl-carrier protein] reductase I: fabI (ECHHL_0720).
Step 6: Glutaryl-[acp] methyl ester => 3-Ketopimeloyl-[acp] methyl ester. Glutaryl-[acp] methyl ester + Malonyl-[acyl-carrier protein] <=> 3-Ketopimeloyl-[acp] methyl ester + CO2 + Acyl-carrier protein (R10119, EC 2.3.1.179). Catalysed by 3-oxoacyl-[acyl-carrier-protein] synthase II: fabF.
Step 7: 3-Ketopimeloyl-[acp] methyl ester => 3-Hydroxypimeloyl-[acp] methyl ester. 3-Ketopimeloyl-[acp] methyl ester + NADPH + H+ <=> 3-Hydroxypimeloyl-[acp] methyl ester + NADP+ (R10120, EC 1.1.1.100). Catalysed by 3-oxoacyl-[acyl-carrier protein] reductase: fabG.
Step 8: 3-Hydroxypimeloyl-[acp] methyl ester => Enoylpimeloyl-[acp] methyl ester. 3-Hydroxypimeloyl-[acp] methyl ester <=> Enoylpimeloyl-[acp] methyl ester + H2O (R10121, EC 4.2.1.59). Catalysed by 3-hydroxyacyl-[acyl-carrier-protein] dehydratase: fabZ.
Step 9: Enoylpimeloyl-[acp] methyl ester => Pimeloyl-[acyl-carrier protein] methyl ester. Enoylpimeloyl-[acp] methyl ester + NADPH + H+ <=> Pimeloyl-[acyl-carrier protein] methyl ester + NADP+ (R10122, EC 1.3.1.10). Catalysed by enoyl-[acyl-carrier protein] reductase I: fabI.
Step 10: Pimeloyl-[acyl-carrier protein] methyl ester => Pimeloyl-[acyl-carrier protein]. Reaction R09725. No gene is listed for this step.

Riboflavin biosynthesis, plants and bacteria, GTP => riboflavin/FMN/FAD (module M00125, partly present):
Step 1: GTP => 2,5-Diamino-6-(5-phospho-D-ribosylamino)pyrimidin-4(3H)-one. GTP + 4 H2O <=> Formate + 2,5-Diamino-6-(5-phospho-D-ribosylamino)pyrimidin-4(3H)-one + 2 Orthophosphate (R00425, EC 3.5.4.25). Catalysed by GTP cyclohydrolase II: ECHHL_1012.
Step 2: 2,5-Diamino-6-(5-phospho-D-ribosylamino)pyrimidin-4(3H)-one => 5-Amino-6-(5'-phosphoribosylamino)uracil. 2,5-Diamino-6-(5-phospho-D-ribosylamino)pyrimidin-4(3H)-one + H2O <=> 5-Amino-6-(5'-phosphoribosylamino)uracil + Ammonia (R03459, EC 3.5.4.26). Catalysed by diaminohydroxyphosphoribosylaminopyrimidine deaminase / 5-amino-6-(5-phosphoribosylamino)uracil reductase: ribD (ECHHL_0904).
Step 3: 5-Amino-6-(5'-phosphoribosylamino)uracil => 5-Amino-6-(5'-phospho-D-ribitylamino)uracil. 5-Amino-6-(5'-phospho-D-ribitylamino)uracil + NADP+ <=> 5-Amino-6-(5'-phosphoribosylamino)uracil + NADPH + H+ (R03458, EC 1.1.1.193). Catalysed by diaminohydroxyphosphoribosylaminopyrimidine deaminase / 5-amino-6-(5-phosphoribosylamino)uracil reductase: ribD.
Step 4: 5-Amino-6-(5'-phospho-D-ribitylamino)uracil => 5-Amino-6-(1-D-ribitylamino)uracil. Reaction R07280. No gene is listed for this step.
Step 5: New starting compound: D-Ribulose 5-phosphate => L-3,4-Dihydroxybutan-2-one 4-phosphate. D-Ribulose 5-phosphate <=> L-3,4-Dihydroxybutan-2-one 4-phosphate + Formate (R07281, EC 4.1.99.12). Catalysed by 3,4-dihydroxy 2-butanone 4-phosphate synthase: ribB (ECHHL_0941).
Step 6: 5-Amino-6-(1-D-ribitylamino)uracil + L-3,4-Dihydroxybutan-2-one 4-phosphate => 6,7-Dimethyl-8-(D-ribityl)lumazine. 5-Amino-6-(1-D-ribitylamino)uracil + L-3,4-Dihydroxybutan-2-one 4-phosphate <=> 6,7-Dimethyl-8-(D-ribityl)lumazine + 2 H2O + Orthophosphate (R04457, EC 2.5.1.78). Catalysed by 6,7-dimethyl-8-ribityllumazine synthase: ribH (ECHHL_0693).
Step 7: 6,7-Dimethyl-8-(D-ribityl)lumazine => Riboflavin. 2 6,7-Dimethyl-8-(D-ribityl)lumazine <=> Riboflavin + 5-Amino-6-(1-D-ribitylamino)uracil (R00066, EC 2.5.1.9). Catalysed by riboflavin synthase: ribE (ECHHL_0202).
Step 8: Riboflavin => FMN. ATP + Riboflavin <=> ADP + FMN (R00549, EC 2.7.1.26). Catalysed by riboflavin kinase / FMN adenylyltransferase: ribF (ECHHL_0113).
Step 9: FMN => FAD. ATP + FMN <=> Diphosphate + FAD (R00161, EC 2.7.7.2). Catalysed by riboflavin kinase / FMN adenylyltransferase: ribF.

Heme biosynthesis, plants and bacteria, glutamate => heme (module M00121, partly present):
Step 1: L-Glutamate => L-Glutamyl-tRNA(Glu). tRNA(Glu) + L-Glutamate + ATP <=> L-Glutamyl-tRNA(Glu) + Diphosphate + AMP (R05578, EC 6.1.1.17). Catalysed by glutamyl-tRNA synthetase: ECHHL_0173, ECHHL_0529.
Step 2: L-Glutamyl-tRNA(Glu) => (S)-4-Amino-5-oxopentanoate. Reaction R04109. No gene is listed for this step.
Step 3: (S)-4-Amino-5-oxopentanoate => 5-Aminolevulinate. Reaction R02272. No gene is listed for this step.
Step 4: 5-Aminolevulinate => Porphobilinogen. 2 5-Aminolevulinate <=> Porphobilinogen + 2 H2O (R00036, EC 4.2.1.24). Catalysed by porphobilinogen synthase: hemB (ECHHL_0728).
Step 5: Porphobilinogen => Hydroxymethylbilane. 4 Porphobilinogen + H2O <=> Hydroxymethylbilane + 4 Ammonia (R00084, EC 2.5.1.61). Catalysed by hydroxymethylbilane synthase: hemC (ECHHL_0618).
Step 6: Hydroxymethylbilane => Uroporphyrinogen III. Reaction R03165. No gene is listed for this step.
Step 7: Uroporphyrinogen III => Coproporphyrinogen III. Uroporphyrinogen III <=> Coproporphyrinogen III + 4 CO2 (R03197, EC 4.1.1.37). Catalysed by uroporphyrinogen decarboxylase: hemE (ECHHL_0001).
Step 8: Coproporphyrinogen III => Protoporphyrinogen IX. Coproporphyrinogen III + Oxygen <=> Protoporphyrinogen IX + 2 CO2 + 2 H2O (R03220, EC 1.3.3.3). Catalysed by coproporphyrinogen III oxidase: ECHHL_0517.
Step 9: Protoporphyrinogen IX => Protoporphyrin. Protoporphyrinogen IX + 3 Acceptor <=> Protoporphyrin + 3 Reduced acceptor (R12605, EC 1.3.99.-). Catalysed by protoporphyrinogen IX oxidase: ECHHL_0924.
Step 10: Protoporphyrin => Heme. Protoporphyrin + Fe2+ <=> Heme + 2 H+ (R00310, EC 4.98.1.1). Catalysed by protoporphyrin/coproporphyrin ferrochelatase: hemH (ECHHL_0335).

De novo pyrimidine biosynthesis, glutamine (+ PRPP) => UMP (module M00051, partly present):
Step 1: L-Glutamine => Carbamoyl phosphate. 2 ATP + L-Glutamine + HCO3- + H2O <=> 2 ADP + Orthophosphate + L-Glutamate + Carbamoyl phosphate (R00575, EC 6.3.5.5). Catalysed by carbamoyl-phosphate synthase large subunit: carB (ECHHL_0323); carbamoyl-phosphate synthase small subunit: carA (ECHHL_0438).
Step 2: Carbamoyl phosphate => N-Carbamoyl-L-aspartate. Carbamoyl phosphate + L-Aspartate <=> Orthophosphate + N-Carbamoyl-L-aspartate (R01397, EC 2.1.3.2). Catalysed by aspartate carbamoyltransferase catalytic subunit: pyrB (ECHHL_0545).
Step 3: N-Carbamoyl-L-aspartate => (S)-Dihydroorotate. (S)-Dihydroorotate + H2O <=> N-Carbamoyl-L-aspartate (R01993, EC 3.5.2.3). Catalysed by dihydroorotase: pyrC (ECHHL_0317).
Step 4: (S)-Dihydroorotate => Orotate. (S)-Dihydroorotate + Quinone <=> Orotate + Hydroquinone (R01868, EC 1.3.5.2). Catalysed by dihydroorotate dehydrogenase: pyrD (ECHHL_0827).
Step 5: Orotate + 5-Phospho-alpha-D-ribose 1-diphosphate => Orotidine 5'-phosphate. Orotidine 5'-phosphate + Diphosphate <=> Orotate + 5-Phospho-alpha-D-ribose 1-diphosphate (R01870, EC 2.4.2.10). Catalysed by orotate phosphoribosyltransferase: pyrE (ECHHL_0073).
Step 6: Orotidine 5'-phosphate => UMP. Orotidine 5'-phosphate <=> UMP + CO2 (R00965, EC 4.1.1.23). Catalysed by orotidine-5'-phosphate decarboxylase: pyrF (ECHHL_0702).

Ubiquinone biosynthesis, prokaryotes, chorismate (+ polyprenyl-PP) => ubiquinol (module M00117, partly present):
Step 1: Chorismate <=> 4-Hydroxybenzoate. Reaction R01302. No gene is listed for this step.
Step 2: 4-Hydroxybenzoate + all-trans-Polyprenyl diphosphate => 4-Hydroxy-3-polyprenylbenzoate. all-trans-Polyprenyl diphosphate + 4-Hydroxybenzoate <=> 4-Hydroxy-3-polyprenylbenzoate + Diphosphate (R05000, EC 2.5.1.39). Catalysed by 4-hydroxybenzoate polyprenyltransferase: ubiA (ECHHL_0377).
Step 3: 4-Hydroxy-3-polyprenylbenzoate => 2-Polyprenylphenol. Reaction R04985. No gene is listed for this step.
Step 4: 2-Polyprenylphenol => 2-Polyprenyl-6-hydroxyphenol. Reaction R08768. No gene is listed for this step.
Step 5: 2-Polyprenyl-6-hydroxyphenol => 2-Polyprenyl-6-methoxyphenol. 2-Polyprenyl-6-hydroxyphenol + S-Adenosyl-L-methionine <=> 2-Polyprenyl-6-methoxyphenol + S-Adenosyl-L-homocysteine (R08769, EC 2.1.1.222). Catalysed by 2-polyprenyl-6-hydroxyphenyl methylase / 3-demethylubiquinone-9 3-methyltransferase: ubiG (ECHHL_0561).
Step 6: 2-Polyprenyl-6-methoxyphenol => 2-Methoxy-6-all-trans-polyprenyl-1,4-benzoquinol. 2-Polyprenyl-6-methoxyphenol + Oxygen <=> 2-Methoxy-6-all-trans-polyprenyl-1,4-benzoquinol + H2O (R12658, EC 1.14.13.-). Catalysed by 2-octaprenyl-6-methoxyphenol hydroxylase: ECHHL_0012.
Step 7: 2-Methoxy-6-all-trans-polyprenyl-1,4-benzoquinol => 5-Methoxy-2-methyl-3-(all-trans-polyprenyl)benzene-1,4-diol. S-Adenosyl-L-methionine + 2-Methoxy-6-all-trans-polyprenyl-1,4-benzoquinol <=> S-Adenosyl-L-homocysteine + 5-Methoxy-2-methyl-3-(all-trans-polyprenyl)benzene-1,4-diol (R09737, EC 2.1.1.201). Catalysed by demethylmenaquinone methyltransferase / 2-methoxy-6-polyprenyl-1,4-benzoquinol methylase: ECHHL_0163.
Step 8: 5-Methoxy-2-methyl-3-(all-trans-polyprenyl)benzene-1,4-diol => 3-Demethylubiquinol. 5-Methoxy-2-methyl-3-(all-trans-polyprenyl)benzene-1,4-diol + Reduced acceptor + Oxygen <=> 3-Demethylubiquinol + Acceptor + H2O (R12067, EC 1.14.99.60). Catalysed by 3-demethoxyubiquinol 3-hydroxylase: ECHHL_0771.
Step 9: 3-Demethylubiquinol => Ubiquinol. S-Adenosyl-L-methionine + 3-Demethylubiquinol <=> S-Adenosyl-L-homocysteine + Ubiquinol (R12657, EC 2.1.1.64). Catalysed by 2-polyprenyl-6-hydroxyphenyl methylase / 3-demethylubiquinone-9 3-methyltransferase: ubiG.

Thiamine biosynthesis, prokaryotes, AIR (+ DXP/glycine) => TMP/TPP (module M00895, partly present):
Step 1: Sulfur-carrier protein => Adenylyl-[sulfur-carrier protein]. Reaction R07459. No gene is listed for this step.
Step 2: Adenylyl-[sulfur-carrier protein] => Thiocarboxy-[sulfur-carrier protein]. Reaction R07461. No gene is listed for this step.
Step 3: New starting compound: Glycine => Iminoglycine. Glycine + Oxygen <=> Iminoglycine + Hydrogen peroxide (R07463, EC 1.4.3.19). Catalysed by glycine oxidase: ECHHL_0388.
Step 4: 1-Deoxy-D-xylulose 5-phosphate + Iminoglycine + Thiocarboxy-[sulfur-carrier protein] => 2-[(2R,5Z)-2-Carboxy-4-methylthiazol-5(2H)-ylidene]ethyl phosphate. 1-Deoxy-D-xylulose 5-phosphate + Iminoglycine + Thiocarboxy-[sulfur-carrier protein] <=> 2-[(2R,5Z)-2-Carboxy-4-methylthiazol-5(2H)-ylidene]ethyl phosphate + Sulfur-carrier protein + 2 H2O (R10247, EC 2.8.1.10). Catalysed by thiazole synthase: ECHHL_0171.
Step 5: 2-[(2R,5Z)-2-Carboxy-4-methylthiazol-5(2H)-ylidene]ethyl phosphate => 2-(2-Carboxy-4-methylthiazol-5-yl)ethyl phosphate. Reaction R09977. No gene is listed for this step.
Step 6: New starting compound: Aminoimidazole ribotide => 4-Amino-2-methyl-5-(phosphooxymethyl)pyrimidine. Aminoimidazole ribotide + S-Adenosyl-L-methionine <=> 4-Amino-2-methyl-5-(phosphooxymethyl)pyrimidine + 5'-Deoxyadenosine + L-Methionine + Formate + CO (R03472, EC 4.1.99.17). Catalysed by phosphomethylpyrimidine synthase: thiC (ECHHL_0709).
Step 7: 4-Amino-2-methyl-5-(phosphooxymethyl)pyrimidine => 4-Amino-5-hydroxymethyl-2-methylpyrimidine diphosphate. ATP + 4-Amino-2-methyl-5-(phosphooxymethyl)pyrimidine <=> ADP + 4-Amino-5-hydroxymethyl-2-methylpyrimidine diphosphate (R04509, EC 2.7.4.7). Catalysed by hydroxymethylpyrimidine/phosphomethylpyrimidine kinase: thiD (ECHHL_0810).
Step 8: 4-Amino-5-hydroxymethyl-2-methylpyrimidine diphosphate + 2-(2-Carboxy-4-methylthiazol-5-yl)ethyl phosphate => Thiamin monophosphate. 4-Amino-5-hydroxymethyl-2-methylpyrimidine diphosphate + 2-(2-Carboxy-4-methylthiazol-5-yl)ethyl phosphate <=> Thiamin monophosphate + Diphosphate + CO2 (R10712, EC 2.5.1.3). Catalysed by thiamine-phosphate pyrophosphorylase: thiE (ECHHL_0790).
Step 9: Thiamin monophosphate => Thiamin diphosphate. ATP + Thiamin monophosphate <=> ADP + Thiamin diphosphate (R00617, EC 2.7.4.16). Catalysed by thiamine-monophosphate kinase: thiL (ECHHL_0462).

NAD biosynthesis, aspartate => quinolinate => NAD (module M00115, partly present):
Step 1: L-Aspartate => Iminoaspartate. Reaction R00481 or R07410 or R07407. No gene is listed for this step.
Step 2: Iminoaspartate => Quinolinate. Quinolinate + 2 H2O + Orthophosphate <=> Iminoaspartate + Glycerone phosphate (R04292, EC 2.5.1.72). Catalysed by quinolinate synthase: nadA (ECHHL_1022).
Step 3: Quinolinate => Nicotinate D-ribonucleotide. Nicotinate D-ribonucleotide + Diphosphate + CO2 <=> Quinolinate + 5-Phospho-alpha-D-ribose 1-diphosphate (R03348, EC 2.4.2.19). Catalysed by nicotinate-nucleotide pyrophosphorylase (carboxylating): nadC (ECHHL_0005).
Step 4: Nicotinate D-ribonucleotide => Deamino-NAD+. ATP + Nicotinate D-ribonucleotide <=> Diphosphate + Deamino-NAD+ (R03005, EC 2.7.7.18). Catalysed by nicotinate-nucleotide adenylyltransferase: ECHHL_0716.
Step 5: Deamino-NAD+ => NAD+. ATP + Deamino-NAD+ + Ammonia <=> AMP + Diphosphate + NAD+ (R00189, EC 6.3.1.5). Catalysed by NAD+ synthase: nadE (ECHHL_0729).

Coenzyme A biosynthesis, pantothenate => CoA (module M00120, partly present):
Step 1: Pantothenate => D-4'-Phosphopantothenate. ATP + Pantothenate <=> ADP + D-4'-Phosphopantothenate (R03018, EC 2.7.1.33). Catalysed by type III pantothenate kinase: coaX (ECHHL_0828).
Step 2: D-4'-Phosphopantothenate => (R)-4'-Phosphopantothenoyl-L-cysteine. CTP + D-4'-Phosphopantothenate + L-Cysteine <=> CMP + Diphosphate + (R)-4'-Phosphopantothenoyl-L-cysteine (R04231, EC 6.3.2.5). Catalysed by phosphopantothenate---cysteine ligase (CTP): ECHHL_0318.
Step 3: (R)-4'-Phosphopantothenoyl-L-cysteine => Pantetheine 4'-phosphate. Reaction R03269. No gene is listed for this step.
Step 4: Pantetheine 4'-phosphate => Dephospho-CoA. ATP + Pantetheine 4'-phosphate <=> Diphosphate + Dephospho-CoA (R03035, EC 2.7.7.3). Catalysed by pantetheine-phosphate adenylyltransferase: coaD (ECHHL_0652).
Step 5: Dephospho-CoA => CoA. ATP + Dephospho-CoA <=> ADP + CoA (R00130, EC 2.7.1.24). Catalysed by dephospho-CoA kinase: coaE (ECHHL_0711).

C1-unit interconversion, prokaryotes (module M00140, partly present):
Step 1: Tetrahydrofolate => 5,10-Methylenetetrahydrofolate. 5,10-Methylenetetrahydrofolate + Glycine + H2O <=> Tetrahydrofolate + L-Serine (R00945, EC 2.1.2.1). Catalysed by glycine hydroxymethyltransferase: ECHHL_0260.
Step 2: 5,10-Methylenetetrahydrofolate <=> 5,10-Methenyltetrahydrofolate. 5,10-Methylenetetrahydrofolate + NADP+ <=> 5,10-Methenyltetrahydrofolate + NADPH (R01220, EC 1.5.1.5). Catalysed by methylenetetrahydrofolate dehydrogenase (NADP+) / methenyltetrahydrofolate cyclohydrolase: ECHHL_0272.
Step 3: 5,10-Methenyltetrahydrofolate <=> 10-Formyltetrahydrofolate. 5,10-Methenyltetrahydrofolate + H2O <=> 10-Formyltetrahydrofolate + H+ (R01655, EC 3.5.4.9). Catalysed by methylenetetrahydrofolate dehydrogenase (NADP+) / methenyltetrahydrofolate cyclohydrolase: ECHHL_0272.
Step 4: 10-Formyltetrahydrofolate => Tetrahydrofolate. Reaction R00943. No gene is listed for this step.

Further reactions:
  Demethylmenaquinol => Menaquinol. Demethylmenaquinol + S-Adenosyl-L-methionine <=> Menaquinol + S-Adenosyl-L-homocysteine (R09736, EC 2.1.1.163). Catalysed by demethylmenaquinone methyltransferase / 2-methoxy-6-polyprenyl-1,4-benzoquinol methylase: ECHHL_0163.
  Coproporphyrin III => Fe-coproporphyrin III. Fe-coproporphyrin III + 2 H+ <=> Coproporphyrin III + Fe2+ (R11329, EC 4.99.1.9). Catalysed by protoporphyrin/coproporphyrin ferrochelatase: hemH.
  Glycine => 5-Aminolevulinate. Succinyl-CoA + Glycine <=> 5-Aminolevulinate + CoA + CO2 (R00830, EC 2.3.1.37). Catalysed by 5-aminolevulinate synthase: hemA (ECHHL_0972).
  7,8-Dihydroneopterin => 6-(Hydroxymethyl)-7,8-dihydropterin. 7,8-Dihydroneopterin <=> Glycolaldehyde + 6-(Hydroxymethyl)-7,8-dihydropterin (R03504, EC 4.1.2.25). Catalysed by 7,8-dihydroneopterin aldolase/epimerase/oxygenase: ECHHL_0566.
  6-(Hydroxymethyl)-7,8-dihydropterin => Dihydropteroate. 6-(Hydroxymethyl)-7,8-dihydropterin + 4-Aminobenzoate <=> Dihydropteroate + H2O (R03066, EC 2.5.1.15). Catalysed by dihydropteroate synthase: folP (ECHHL_0325).
  6-Hydroxymethyl-7,8-dihydropterin diphosphate => Dihydropteroate. 6-Hydroxymethyl-7,8-dihydropterin diphosphate + 4-Aminobenzoate <=> Diphosphate + Dihydropteroate (R03067, EC 2.5.1.15). Catalysed by dihydropteroate synthase: folP.
  Dihydropteroate => Dihydrofolate. ATP + Dihydropteroate + L-Glutamate <=> ADP + Orthophosphate + Dihydrofolate (R02237, EC 6.3.2.12, 6.3.2.17). Catalysed by dihydrofolate synthase / folylpolyglutamate synthase: folC (ECHHL_0619).
  3-Amino-2-oxopropyl phosphate => Pyridoxine phosphate. 3-Amino-2-oxopropyl phosphate + 1-Deoxy-D-xylulose 5-phosphate <=> Pyridoxine phosphate + Orthophosphate + 2 H2O (R05838, EC 2.6.99.2). Catalysed by pyridoxine 5-phosphate synthase: pdxJ (ECHHL_0715).
  Pyridoxine phosphate => Pyridoxal phosphate. Pyridoxine phosphate + Oxygen <=> Hydrogen peroxide + Pyridoxal phosphate (R00278, EC 1.4.3.5). Catalysed by pyridoxamine 5'-phosphate oxidase: pdxH (ECHHL_0822).
  8-Amino-7-(carboxyamino)nonanoate => Dethiobiotin. 8-Amino-7-(carboxyamino)nonanoate + ATP <=> Dethiobiotin + ADP + Orthophosphate (R12934, EC 6.3.3.3). Catalysed by dethiobiotin synthetase: bioD.
  Heme => Heme O. Heme + H2O + trans,trans-Farnesyl diphosphate <=> Heme O + Diphosphate (R07411, EC 2.5.1.141). Catalysed by heme o synthase: cyoE (ECHHL_0158).
  Heme O => Heme A. Heme O + H2O + 2 Acceptor <=> Heme A + 2 Reduced acceptor (R07412, EC 1.17.99.9). Catalysed by heme a synthase: ECHHL_0243.
  GTP => 7,8-Dihydroneopterin 3'-triphosphate. GTP + H2O <=> 7,8-Dihydroneopterin 3'-triphosphate + Formate (R00424, EC 3.5.4.16). Catalysed by GTP cyclohydrolase IA: ECHHL_0575.
  4-Methyl-5-(2-phosphooxyethyl)thiazole + 4-Amino-5-hydroxymethyl-2-methylpyrimidine diphosphate => Thiamin monophosphate. 4-Amino-5-hydroxymethyl-2-methylpyrimidine diphosphate + 4-Methyl-5-(2-phosphooxyethyl)thiazole <=> Diphosphate + Thiamin monophosphate (R03223, EC 2.5.1.3). Catalysed by thiamine-phosphate pyrophosphorylase: thiE.
  NAD+ => NADP+. ATP + NAD+ <=> ADP + NADP+ (R00104, EC 2.7.1.23). Catalysed by NAD+ kinase: ECHHL_0190.
  Tetrahydrofolate <=> THF-L-glutamate. ATP + Tetrahydrofolate + L-Glutamate <=> ADP + Orthophosphate + THF-L-glutamate (R00942, EC 6.3.2.17). Catalysed by dihydrofolate synthase / folylpolyglutamate synthase: folC.
  4-Amino-5-hydroxymethyl-2-methylpyrimidine => 4-Amino-2-methyl-5-(phosphooxymethyl)pyrimidine. ATP + 4-Amino-5-hydroxymethyl-2-methylpyrimidine <=> ADP + 4-Amino-2-methyl-5-(phosphooxymethyl)pyrimidine (R03471, EC 2.7.1.49). Catalysed by hydroxymethylpyrimidine/phosphomethylpyrimidine kinase: thiD.
  Enzyme N6-(dihydrolipoyl)lysine <=> Enzyme N6-(lipoyl)lysine. Enzyme N6-(dihydrolipoyl)lysine + NAD+ <=> Enzyme N6-(lipoyl)lysine + NADH + H+ (R07618, EC 1.8.1.4). Catalysed by dihydrolipoyl dehydrogenase: ECHHL_0443, ECHHL_0875.
  L-Methionine => S-Adenosyl-L-methionine. Orthophosphate + Diphosphate + S-Adenosyl-L-methionine <=> ATP + L-Methionine + H2O (R00177, EC 2.5.1.6). Catalysed by S-adenosylmethionine synthetase: metK (ECHHL_0014).
  Biopterin => Tetrahydrobiopterin. Tetrahydrobiopterin + 2 NADP+ <=> Biopterin + 2 NADPH + 2 H+ (R01812, EC 1.5.1.33). Catalysed by pteridine reductase: ECHHL_0881.
  L-Cysteine => [Enzyme]-S-sulfanylcysteine. [Enzyme]-cysteine + L-Cysteine <=> [Enzyme]-S-sulfanylcysteine + L-Alanine (R07460, EC 2.8.1.7). Catalysed by cysteine desulfurase: ECHHL_0552, iscS (ECHHL_0553).
  Biopterin => 7,8-Dihydrobiopterin. 7,8-Dihydrobiopterin + NADP+ <=> Biopterin + NADPH + H+ (R12644, EC 1.5.1.33). Catalysed by pteridine reductase: ECHHL_0881.
  7,8-Dihydrobiopterin => Tetrahydrobiopterin. Tetrahydrobiopterin + NADP+ <=> 7,8-Dihydrobiopterin + NADPH + H+ (R11765, EC 1.5.1.33). Catalysed by pteridine reductase: ECHHL_0881.
  THF-polyglutamate <=> THF-polyglutamate. ATP + THF-polyglutamate(n) + L-Glutamate <=> ADP + Orthophosphate + THF-polyglutamate(n+1) (R04241, EC 6.3.2.17). Catalysed by dihydrofolate synthase / folylpolyglutamate synthase: folC.

Other genes on the map:
  folK (ECHHL_0298): 2-amino-4-hydroxy-6-hydroxymethyldihydropteridine diphosphokinase [K00950; EC 2.7.6.3]

Modules complete in this genome:
  Adenine ribonucleotide biosynthesis, IMP => ADP,ATP (M00049)
  Pyrimidine ribonucleotide biosynthesis, UMP => UDP/UTP,CDP/CTP (M00052)
  Glutathione biosynthesis, glutamate => glutathione (M00118)
  Biotin biosynthesis, pimeloyl-ACP/CoA => biotin (M00123)
  Lipoic acid biosynthesis, plants and bacteria, octanoyl-ACP => dihydrolipoyl-E2/H (M00881)
